Biosynthesis of cofactors - Falco cherrug (Saker falcon)
KEGG pathway fch01240
Organism: Falco cherrug (Saker falcon) (Eukaryotes > Animals > Birds > Falconiformes)
Derived from the reference map by orthology, which does not show that the pathway is active here.
Class: Pathway map

[Heme biosynthesis, animals and fungi, glycine => heme (module M00868, complete in this genome)]
(1) Glycine => 5-Aminolevulinate. Succinyl-CoA + Glycine <=> 5-Aminolevulinate + CoA + CO2 (R00830, EC 2.3.1.37). Catalysed by 5-aminolevulinate synthase: ALAS1 (102058246).
(2) 5-Aminolevulinate => Porphobilinogen. 2 5-Aminolevulinate <=> Porphobilinogen + 2 H2O (R00036, EC 4.2.1.24). Catalysed by porphobilinogen synthase: ALAD (102046496).
(3) Porphobilinogen => Hydroxymethylbilane. 4 Porphobilinogen + H2O <=> Hydroxymethylbilane + 4 Ammonia (R00084, EC 2.5.1.61). Catalysed by hydroxymethylbilane synthase: HMBS (102046081).
(4) Hydroxymethylbilane => Uroporphyrinogen III. Hydroxymethylbilane <=> Uroporphyrinogen III + H2O (R03165, EC 4.2.1.75). Catalysed by uroporphyrinogen-III synthase: UROS (102048947).
(5) Uroporphyrinogen III => Coproporphyrinogen III. Uroporphyrinogen III <=> Coproporphyrinogen III + 4 CO2 (R03197, EC 4.1.1.37). Catalysed by uroporphyrinogen decarboxylase: UROD (102057514).
(6) Coproporphyrinogen III => Protoporphyrinogen IX. Coproporphyrinogen III + Oxygen <=> Protoporphyrinogen IX + 2 CO2 + 2 H2O (R03220, EC 1.3.3.3). Catalysed by coproporphyrinogen III oxidase: CPOX (102060011).
(7) Protoporphyrinogen IX => Protoporphyrin. Protoporphyrinogen IX + 3 Oxygen <=> Protoporphyrin + 3 Hydrogen peroxide (R03222, EC 1.3.3.4). Catalysed by protoporphyrinogen/coproporphyrinogen III oxidase: PPOX (102057587).
(8) Protoporphyrin => Heme. Protoporphyrin + Fe2+ <=> Heme + 2 H+ (R00310, EC 4.98.1.1). Catalysed by protoporphyrin/coproporphyrin ferrochelatase: FECH (102046259).

[Ubiquinone biosynthesis, eukaryotes, 4-hydroxybenzoate + polyprenyl-PP => ubiquinone (module M00128, complete in this genome)]
(1) 4-Hydroxybenzoate + all-trans-Polyprenyl diphosphate => 4-Hydroxy-3-polyprenylbenzoate. all-trans-Polyprenyl diphosphate + 4-Hydroxybenzoate <=> 4-Hydroxy-3-polyprenylbenzoate + Diphosphate (R05000, EC 2.5.1.39). Catalysed by 4-hydroxybenzoate polyprenyltransferase: COQ2 (106631512).
(2) 4-Hydroxy-3-polyprenylbenzoate => 3,4-Dihydroxy-5-polyprenylbenzoate. 4-Hydroxy-3-polyprenylbenzoate + 2 Reduced [2Fe-2S] ferredoxin + Oxygen + 2 H+ <=> 3,4-Dihydroxy-5-polyprenylbenzoate + 2 Oxidized [2Fe-2S] ferredoxin + H2O (R08770, EC 1.14.15.45). Catalysed by 4-hydroxy-3-polyprenylbenzoate 5-hydroxylase / 2-methoxy-6-polyprenylphenol 4-hydroxylase: COQ6 (102047248).
(3) 3,4-Dihydroxy-5-polyprenylbenzoate => 3-Methoxy-4-hydroxy-5-polyprenylbenzoate. 3,4-Dihydroxy-5-polyprenylbenzoate + S-Adenosyl-L-methionine <=> 3-Methoxy-4-hydroxy-5-polyprenylbenzoate + S-Adenosyl-L-homocysteine (R08771, EC 2.1.1.114). Catalysed by polyprenyldihydroxybenzoate methyltransferase / 3-demethylubiquinol 3-O-methyltransferase: COQ3 (102051117).
(4) 3-Methoxy-4-hydroxy-5-polyprenylbenzoate => 2-Polyprenyl-6-methoxyphenol. 3-Methoxy-4-hydroxy-5-polyprenylbenzoate <=> 2-Polyprenyl-6-methoxyphenol + CO2 (R08772, EC 4.1.1.130). Catalysed by 4-hydroxy-3-methoxy-5-polyprenylbenzoate decarboxylase: COQ4 (102053647).
(5) 2-Polyprenyl-6-methoxyphenol => 2-Methoxy-6-all-trans-polyprenyl-1,4-benzoquinol. 2-Polyprenyl-6-methoxyphenol + 2 Reduced [2Fe-2S] ferredoxin + Oxygen + 2 H+ <=> 2-Methoxy-6-all-trans-polyprenyl-1,4-benzoquinol + 2 Oxidized [2Fe-2S] ferredoxin + H2O (R13426, EC 1.14.15.46). Catalysed by 4-hydroxy-3-polyprenylbenzoate 5-hydroxylase / 2-methoxy-6-polyprenylphenol 4-hydroxylase: COQ6.
(6) 2-Methoxy-6-all-trans-polyprenyl-1,4-benzoquinol => 5-Methoxy-2-methyl-3-(all-trans-polyprenyl)benzene-1,4-diol. S-Adenosyl-L-methionine + 2-Methoxy-6-all-trans-polyprenyl-1,4-benzoquinol <=> S-Adenosyl-L-homocysteine + 5-Methoxy-2-methyl-3-(all-trans-polyprenyl)benzene-1,4-diol (R09737, EC 2.1.1.201). Catalysed by 2-methoxy-6-polyprenyl-1,4-benzoquinol methylase: COQ5 (102053083).
(7) 5-Methoxy-2-methyl-3-(all-trans-polyprenyl)benzene-1,4-diol => 2-Polyprenyl-3-methyl-6-methoxy-1,4-benzoquinone. Reaction R13456. No gene is listed for this step.
(8) 2-Polyprenyl-3-methyl-6-methoxy-1,4-benzoquinone => 2-Polyprenyl-3-methyl-5-hydroxy-6-methoxy-1,4-benzoquinone. 2-Polyprenyl-3-methyl-6-methoxy-1,4-benzoquinone + NADH + Oxygen <=> 2-Polyprenyl-3-methyl-5-hydroxy-6-methoxy-1,4-benzoquinone + NAD+ + H2O (R13408, EC 1.14.13.253). Catalysed by 3-demethoxyubiquinone 3-hydroxylase (NADH): COQ7 (102046043).
(9) 2-Polyprenyl-3-methyl-5-hydroxy-6-methoxy-1,4-benzoquinone => Ubiquinone. 2-Polyprenyl-3-methyl-5-hydroxy-6-methoxy-1,4-benzoquinone + S-Adenosyl-L-methionine <=> Ubiquinone + S-Adenosyl-L-homocysteine (R08781, EC 2.1.1.64). Catalysed by polyprenyldihydroxybenzoate methyltransferase / 3-demethylubiquinol 3-O-methyltransferase: COQ3.

[Ascorbate biosynthesis, animals, glucose-1P => ascorbate (module M00129, complete in this genome)]
(1) D-Glucose 1-phosphate => UDP-glucose. UTP + D-Glucose 1-phosphate <=> Diphosphate + UDP-glucose (R00289, EC 2.7.7.9). Catalysed by UTP--glucose-1-phosphate uridylyltransferase: UGP2 (102046430).
(2) UDP-glucose => UDP-glucuronate. UDP-glucose + H2O + 2 NAD+ <=> UDP-glucuronate + 2 NADH + 2 H+ (R00286, EC 1.1.1.22). Catalysed by UDPglucose 6-dehydrogenase: UGDH (102053396).
(3) UDP-glucuronate => beta-D-Glucuronoside. UDP-glucuronate + ROH <=> UDP + beta-D-Glucuronoside (R01383, EC 2.4.1.17). Catalysed by glucuronosyltransferase: 102049059, 102058629.
(4) beta-D-Glucuronoside => D-Glucuronate. H2O + beta-D-Glucuronoside <=> D-Glucuronate + Alcohol (R01478, EC 3.2.1.31). Catalysed by beta-glucuronidase: GUSB (102054336).
(5) D-Glucuronate => L-Gulonate. L-Gulonate + NADP+ <=> D-Glucuronate + NADPH + H+ (R01481, EC 1.1.1.2). Catalysed by alcohol dehydrogenase (NADP+): AKR1A1 (102058485).
(6) L-Gulonate => L-Gulono-1,4-lactone. L-Gulono-1,4-lactone + H2O <=> L-Gulonate (R02933, EC 3.1.1.17). Catalysed by gluconolactonase: 102046027, RGN (102058317).
(7) L-Gulono-1,4-lactone => Ascorbate. L-Gulono-1,4-lactone + Oxygen <=> L-xylo-Hexulonolactone + Hydrogen peroxide (R03184, EC 1.1.3.8). Catalysed by L-gulonolactone oxidase: 102048039. Then: Ascorbate <=> L-xylo-Hexulonolactone (R00647). Non-enzymatic. Alternatively: L-Gulono-1,4-lactone + Oxygen <=> Ascorbate + Hydrogen peroxide (R10053, EC 1.1.3.8). Catalysed by L-gulonolactone oxidase: 102048039.

[Adenine ribonucleotide biosynthesis, IMP => ADP,ATP (module M00049, complete in this genome)]
(1) IMP => N6-(1,2-Dicarboxyethyl)-AMP. GTP + IMP + L-Aspartate <=> GDP + Orthophosphate + N6-(1,2-Dicarboxyethyl)-AMP (R01135, EC 6.3.4.4). Catalysed by adenylosuccinate synthase: ADSS2 (102058027), ADSS1 (106630952).
(2) N6-(1,2-Dicarboxyethyl)-AMP => AMP. N6-(1,2-Dicarboxyethyl)-AMP <=> Fumarate + AMP (R01083, EC 4.3.2.2). Catalysed by adenylosuccinate lyase: ADSL (102049499).
(3) AMP => ADP. ATP + AMP <=> 2 ADP (R00127, EC 2.7.4.3). Catalysed by adenylate kinase: AK7 (102046310), AK4 (102051533), AK2 (102053268), AK5 (102053341), AK1 (102053999), AK8 (102057314); adenylate kinase: AK6 (102048219); adenylate/nucleoside-diphosphate kinase: AK9 (102051450). Alternatively: Nucleoside triphosphate + AMP <=> NDP + ADP (R00333, EC 2.7.4.10). Catalysed by nucleoside-triphosphate--adenylate kinase: AK3 (102051291).
(4) ADP => ATP. ATP + NDP <=> ADP + Nucleoside triphosphate (R00331, EC 2.7.4.6). Catalysed by nucleoside-diphosphate kinase: NME7 (102048061), NME4 (102049578), NME3 (102052304), 102052517, NME6 (106631445); adenylate/nucleoside-diphosphate kinase: AK9.

[Pyrimidine ribonucleotide biosynthesis, UMP => UDP/UTP,CDP/CTP (module M00052, complete in this genome)]
(1) UMP <=> UDP. ATP + UMP <=> ADP + UDP (R00158, EC 2.7.4.14). Catalysed by UMP-CMP kinase: CMPK1 (102050231); UMP-CMP kinase 2, mitochondrial: CMPK2 (102055054).
(2) UDP <=> UTP. ATP + UDP <=> ADP + UTP (R00156, EC 2.7.4.6). Catalysed by nucleoside-diphosphate kinase: NME7, NME4, NME3, 102052517, NME6; adenylate/nucleoside-diphosphate kinase: AK9.
(3) UTP => CTP. ATP + UTP + Ammonia <=> ADP + Orthophosphate + CTP (R00571, EC 6.3.4.2). Catalysed by CTP synthase: CTPS2 (102046780), CTPS1 (102060186). Alternatively: ATP + UTP + L-Glutamine + H2O <=> ADP + Orthophosphate + CTP + L-Glutamate (R00573, EC 6.3.4.2). Catalysed by CTP synthase: CTPS2, CTPS1.
(4) CTP <=> CDP. ATP + CDP <=> ADP + CTP (R00570, EC 2.7.4.6). Catalysed by nucleoside-diphosphate kinase: NME7, NME4, NME3, 102052517, NME6; adenylate/nucleoside-diphosphate kinase: AK9.

[C1-unit interconversion, eukaryotes (module M00141, complete in this genome)]
(1) Tetrahydrofolate => 5,10-Methylenetetrahydrofolate. 5,10-Methylenetetrahydrofolate + Glycine + H2O <=> Tetrahydrofolate + L-Serine (R00945, EC 2.1.2.1). Catalysed by glycine hydroxymethyltransferase: SHMT2 (102053102), SHMT1 (102055359).
(2) 5,10-Methylenetetrahydrofolate <=> 5,10-Methenyltetrahydrofolate. 5,10-Methylenetetrahydrofolate + NADP+ <=> 5,10-Methenyltetrahydrofolate + NADPH (R01220, EC 1.5.1.5). Catalysed by methylenetetrahydrofolate dehydrogenase (NADP+) / methenyltetrahydrofolate cyclohydrolase / formyltetrahydrofolate synthetase: MTHFD1 (102059574). Alternatively: 5,10-Methylenetetrahydrofolate + NAD+ <=> 5,10-Methenyltetrahydrofolate + NADH (R01218, EC 1.5.1.15). Catalysed by methylenetetrahydrofolate dehydrogenase(NAD+) / 5,10-methenyltetrahydrofolate cyclohydrolase: MTHFD2 (102045855), MTHFD2L (102057455).
(3) 5,10-Methenyltetrahydrofolate <=> 10-Formyltetrahydrofolate. 5,10-Methenyltetrahydrofolate + H2O <=> 10-Formyltetrahydrofolate + H+ (R01655, EC 3.5.4.9). Catalysed by methylenetetrahydrofolate dehydrogenase (NADP+) / methenyltetrahydrofolate cyclohydrolase / formyltetrahydrofolate synthetase: MTHFD1; methylenetetrahydrofolate dehydrogenase(NAD+) / 5,10-methenyltetrahydrofolate cyclohydrolase: MTHFD2, MTHFD2L.
(4) 10-Formyltetrahydrofolate => Tetrahydrofolate. Tetrahydrofolate + Formate + ATP <=> ADP + Orthophosphate + 10-Formyltetrahydrofolate (R00943, EC 6.3.4.3). Catalysed by methylenetetrahydrofolate dehydrogenase (NADP+) / methenyltetrahydrofolate cyclohydrolase / formyltetrahydrofolate synthetase: MTHFD1; monofunctional C1-tetrahydrofolate synthase, mitochondrial: MTHFD1L (102049730).

[Molybdenum cofactor biosynthesis, GTP => molybdenum cofactor (module M00880, complete in this genome)]
(1) GTP => (8S)-3',8-Cyclo-7,8-dihydroguanosine 5'-triphosphate. GTP + S-Adenosyl-L-methionine + Reduced acceptor <=> (8S)-3',8-Cyclo-7,8-dihydroguanosine 5'-triphosphate + 5'-Deoxyadenosine + L-Methionine + Acceptor (R09394, EC 4.1.99.22). Catalysed by GTP 3',8-cyclase / cyclic pyranopterin monophosphate synthase: MOCS1 (102057625).
(2) (8S)-3',8-Cyclo-7,8-dihydroguanosine 5'-triphosphate => Precursor Z. (8S)-3',8-Cyclo-7,8-dihydroguanosine 5'-triphosphate + H2O <=> Precursor Z + Diphosphate (R11372, EC 4.6.1.17). Catalysed by GTP 3',8-cyclase / cyclic pyranopterin monophosphate synthase: MOCS1.
(3) Precursor Z => Molybdopterin. Precursor Z + 2 Thiocarboxy-[sulfur-carrier protein] <=> Molybdopterin + 2 Sulfur-carrier protein (R09395, EC 2.8.1.12). Catalysed by molybdopterin synthase catalytic subunit: 102054811.
(4) Molybdopterin => Adenylated molybdopterin. ATP + Molybdopterin <=> Diphosphate + Adenylated molybdopterin (R09726, EC 2.7.7.75). Catalysed by gephyrin: GPHN (102055554).
(5) Adenylated molybdopterin => Molybdoenzyme molybdenum cofactor. Adenylated molybdopterin + Molybdate <=> Molybdoenzyme molybdenum cofactor + AMP + H2O (R09735, EC 2.10.1.1). Catalysed by gephyrin: GPHN.

[Glutathione biosynthesis, glutamate => glutathione (module M00118, complete in this genome)]
(1) L-Glutamate => gamma-L-Glutamyl-L-cysteine. ATP + L-Glutamate + L-Cysteine <=> ADP + Orthophosphate + gamma-L-Glutamyl-L-cysteine (R00894, EC 6.3.2.2). Catalysed by glutamate---cysteine ligase catalytic subunit: GCLC (102048845); glutamate---cysteine ligase regulatory subunit: GCLM (102049667).
(2) gamma-L-Glutamyl-L-cysteine => Glutathione. ATP + gamma-L-Glutamyl-L-cysteine + Glycine <=> ADP + Orthophosphate + Glutathione (R00497, EC 6.3.2.3). Catalysed by glutathione synthase: GSS (102051551).

[NAD biosynthesis, tryptophan => quinolinate => NAD (module M00912, partly present)]
(1) L-Tryptophan => L-Formylkynurenine. L-Tryptophan + Oxygen <=> L-Formylkynurenine (R00678, EC 1.13.11.11, 1.13.11.52). Catalysed by tryptophan 2,3-dioxygenase: TDO2 (102046825); indoleamine 2,3-dioxygenase: IDO2 (102055026).
(2) L-Formylkynurenine => L-Kynurenine. L-Formylkynurenine + H2O <=> Formate + L-Kynurenine (R01959, EC 3.5.1.9). Catalysed by arylformamidase: AFMID (102058767).
(3) L-Kynurenine => 3-Hydroxy-L-kynurenine. L-Kynurenine + Oxygen + NADPH + H+ <=> 3-Hydroxy-L-kynurenine + NADP+ + H2O (R01960, EC 1.14.13.9). Catalysed by kynurenine 3-monooxygenase: KMO (102058671).
(4) 3-Hydroxy-L-kynurenine => 3-Hydroxyanthranilate. 3-Hydroxy-L-kynurenine + H2O <=> 3-Hydroxyanthranilate + L-Alanine (R02668, EC 3.7.1.3). Catalysed by kynureninase: KYNU (102054483).
(5) 3-Hydroxyanthranilate => 2-Amino-3-carboxymuconate semialdehyde. 3-Hydroxyanthranilate + Oxygen <=> 2-Amino-3-carboxymuconate semialdehyde (R02665, EC 1.13.11.6). Catalysed by 3-hydroxyanthranilate 3,4-dioxygenase: HAAO (102047459).
(6) 2-Amino-3-carboxymuconate semialdehyde => Quinolinate. Quinolinate + H2O <=> 2-Amino-3-carboxymuconate semialdehyde (R04293). Non-enzymatic.
(7) Quinolinate => Nicotinate D-ribonucleotide. Reaction R03348. No gene is listed for this step.
(8) Nicotinate D-ribonucleotide => Deamino-NAD+. ATP + Nicotinate D-ribonucleotide <=> Diphosphate + Deamino-NAD+ (R03005, EC 2.7.7.1, 2.7.7.18). Catalysed by nicotinamide mononucleotide adenylyltransferase: NMNAT1 (102050330), NMNAT2 (102055999), NMNAT3 (102056443).
(9) Deamino-NAD+ => NAD+. ATP + Deamino-NAD+ + L-Glutamine + H2O <=> AMP + Diphosphate + NAD+ + L-Glutamate (R00257, EC 6.3.5.1). Catalysed by NAD+ synthase (glutamine-hydrolysing): NADSYN1 (102055965).

[De novo pyrimidine biosynthesis, glutamine (+ PRPP) => UMP (module M00051, partly present)]
(1) L-Glutamine => Carbamoyl phosphate. 2 ATP + L-Glutamine + HCO3- + H2O <=> 2 ADP + Orthophosphate + L-Glutamate + Carbamoyl phosphate (R00575, EC 6.3.5.5). Catalysed by carbamoyl-phosphate synthase / aspartate carbamoyltransferase / dihydroorotase: CAD (102055000).
(2) Carbamoyl phosphate => N-Carbamoyl-L-aspartate. Carbamoyl phosphate + L-Aspartate <=> Orthophosphate + N-Carbamoyl-L-aspartate (R01397, EC 2.1.3.2). Catalysed by carbamoyl-phosphate synthase / aspartate carbamoyltransferase / dihydroorotase: CAD.
(3) N-Carbamoyl-L-aspartate => (S)-Dihydroorotate. (S)-Dihydroorotate + H2O <=> N-Carbamoyl-L-aspartate (R01993, EC 3.5.2.3). Catalysed by carbamoyl-phosphate synthase / aspartate carbamoyltransferase / dihydroorotase: CAD.
(4) (S)-Dihydroorotate => Orotate. (S)-Dihydroorotate + Quinone <=> Orotate + Hydroquinone (R01868, EC 1.3.5.2). Catalysed by dihydroorotate dehydrogenase: DHODH (102059663).
(5) Orotate + 5-Phospho-alpha-D-ribose 1-diphosphate => Orotidine 5'-phosphate. Orotidine 5'-phosphate + Diphosphate <=> Orotate + 5-Phospho-alpha-D-ribose 1-diphosphate (R01870, EC 2.4.2.10). Catalysed by uridine monophosphate synthetase: UMPS (102047938).
(6) Orotidine 5'-phosphate => UMP. Orotidine 5'-phosphate <=> UMP + CO2 (R00965, EC 4.1.1.23). Catalysed by uridine monophosphate synthetase: UMPS.

[Heme biosynthesis, bacteria, glutamyl-tRNA => coproporphyrin III => heme (module M00926, partly present)]
(1) L-Glutamyl-tRNA(Glu) => (S)-4-Amino-5-oxopentanoate. Reaction R04109. No gene is listed for this step.
(2) (S)-4-Amino-5-oxopentanoate => 5-Aminolevulinate. Reaction R02272. No gene is listed for this step.
(3) 5-Aminolevulinate => Porphobilinogen. Reaction R00036 (ALAD), as in step 2 of module M00868.
(4) Porphobilinogen => Hydroxymethylbilane. Reaction R00084 (HMBS), as in step 3 of module M00868.
(5) Hydroxymethylbilane => Uroporphyrinogen III. Reaction R03165 (UROS), as in step 4 of module M00868.
(6) Uroporphyrinogen III => Coproporphyrinogen III. Reaction R03197 (UROD), as in step 5 of module M00868.
(7) Coproporphyrinogen III => Coproporphyrin III. Coproporphyrinogen III + 3 Oxygen <=> Coproporphyrin III + 3 Hydrogen peroxide (R04178, EC 1.3.3.15). Catalysed by protoporphyrinogen/coproporphyrinogen III oxidase: PPOX.
(8) Coproporphyrin III => Fe-coproporphyrin III. Fe-coproporphyrin III + 2 H+ <=> Coproporphyrin III + Fe2+ (R11329, EC 4.99.1.9). Catalysed by protoporphyrin/coproporphyrin ferrochelatase: FECH.
(9) Fe-coproporphyrin III => Heme. Reaction R11522. No gene is listed for this step.

[NAD biosynthesis, aspartate => quinolinate => NAD (module M00115, partly present)]
(1) L-Aspartate => Iminoaspartate. L-Aspartate + NAD+ <=> Iminoaspartate + NADH + H+ (R07410, EC 1.4.1.21). Catalysed by aspartate dehydrogenase: ASPDH (102051070). Alternatively: L-Aspartate + NADP+ <=> Iminoaspartate + NADPH + H+ (R07407, EC 1.4.1.21). Catalysed by aspartate dehydrogenase: ASPDH.
(2) Iminoaspartate => Quinolinate. Reaction R04292. No gene is listed for this step.
(3) Quinolinate => Nicotinate D-ribonucleotide. Reaction R03348. No gene is listed for this step.
(4) Nicotinate D-ribonucleotide => Deamino-NAD+. Reaction R03005 (NMNAT1, NMNAT2, NMNAT3), as in step 8 of module M00912.
(5) Deamino-NAD+ => NAD+. Reaction R00257 (NADSYN1), as in step 9 of module M00912.

[Lipoic acid biosynthesis, plants and bacteria, octanoyl-ACP => dihydrolipoyl-E2/H (module M00881, partly present)]
(1) Octanoyl-[acp] => [Lipoyl-carrier protein E2]-N6-octanoyl-L-lysine. Octanoyl-[acp] + Lipoyl-carrier protein E2 <=> [Lipoyl-carrier protein E2]-N6-octanoyl-L-lysine + Acyl-carrier protein (R12427, EC 2.3.1.181). Catalysed by lipoyltransferase 1: LIPT1 (102053312).
(2) [Lipoyl-carrier protein E2]-N6-octanoyl-L-lysine => Enzyme N6-(dihydrolipoyl)lysine. [Lipoyl-carrier protein E2]-N6-octanoyl-L-lysine + [Fe-S] cluster scaffold protein carrying a [4Fe-4S]2+ cluster + 2 S-Adenosyl-L-methionine + 2 Reduced [2Fe-2S] ferredoxin + 8 H+ <=> Enzyme N6-(dihydrolipoyl)lysine + [Fe-S] cluster scaffold protein + 2 Hydrogen sulfide + 4 Fe2+ + 2 L-Methionine + 2 5'-Deoxyadenosine + 2 Oxidized [2Fe-2S] ferredoxin (R12423, EC 2.8.1.8). Catalysed by lipoyl synthase: LIAS (102059166).
(3) From the substrate of step 1: Octanoyl-[acp] => [Glycine cleavage system H]-N6-octanoyl-L-lysine. Reaction R12428. No gene is listed for this step.
(4) [Glycine cleavage system H]-N6-octanoyl-L-lysine => Dihydrolipoylprotein. [Glycine cleavage system H]-N6-octanoyl-L-lysine + [Fe-S] cluster scaffold protein carrying a [4Fe-4S]2+ cluster + 2 S-Adenosyl-L-methionine + 2 Reduced [2Fe-2S] ferredoxin + 8 H+ <=> Dihydrolipoylprotein + [Fe-S] cluster scaffold protein + 2 Hydrogen sulfide + 4 Fe2+ + 2 L-Methionine + 2 5'-Deoxyadenosine + 2 Oxidized [2Fe-2S] ferredoxin (R12424, EC 2.8.1.8). Catalysed by lipoyl synthase: LIAS.

[Further reactions]
* L-Glutamate => L-Glutamyl-tRNA(Glu). tRNA(Glu) + L-Glutamate + ATP <=> L-Glutamyl-tRNA(Glu) + Diphosphate + AMP (R05578, EC 6.1.1.17). Catalysed by glutamyl-tRNA synthetase: EARS2 (102046159); bifunctional glutamyl/prolyl-tRNA synthetase: EPRS1 (102049275).
* Malonyl-[acp] methyl ester => 3-Ketoglutaryl-[acp] methyl ester. Malonyl-[acp] methyl ester + Malonyl-[acyl-carrier protein] <=> 3-Ketoglutaryl-[acp] methyl ester + CO2 + Acyl-carrier protein (R10115, EC 2.3.1.179). Catalysed by 3-oxoacyl-[acyl-carrier-protein] synthase II: OXSM (102052457).
* Glutaryl-[acp] methyl ester => 3-Ketopimeloyl-[acp] methyl ester. Glutaryl-[acp] methyl ester + Malonyl-[acyl-carrier protein] <=> 3-Ketopimeloyl-[acp] methyl ester + CO2 + Acyl-carrier protein (R10119, EC 2.3.1.179). Catalysed by 3-oxoacyl-[acyl-carrier-protein] synthase II: OXSM.
* Riboflavin => FMN. ATP + Riboflavin <=> ADP + FMN (R00549, EC 2.7.1.26). Catalysed by riboflavin kinase: RFK (102049691).
* FMN => FAD. ATP + FMN <=> Diphosphate + FAD (R00161, EC 2.7.7.2). Catalysed by FAD synthetase: FLAD1 (102048582).
* 5-Methoxy-2-methyl-3-(all-trans-polyprenyl)benzene-1,4-diol => 3-Demethylubiquinol. 5-Methoxy-2-methyl-3-(all-trans-polyprenyl)benzene-1,4-diol + Reduced acceptor + Oxygen <=> 3-Demethylubiquinol + Acceptor + H2O (R12067, EC 1.14.99.60). Catalysed by 3-demethoxyubiquinol 3-hydroxylase: COQ7.
* Cob(II)yrinate a,c diamide => Adenosyl cobyrinate a,c diamide. 2 ATP + 2 Cob(II)yrinate a,c diamide + [Reduced NADPH---hemoprotein reductase] <=> 2 Triphosphate + 2 Adenosyl cobyrinate a,c diamide + [Oxidized NADPH---hemoprotein reductase] (R12184, EC 2.5.1.17). Catalysed by cob(I)alamin adenosyltransferase: MMAB (102057371).
* D-Fructose 6-phosphate => D-Mannose 6-phosphate. D-Mannose 6-phosphate <=> D-Fructose 6-phosphate (R00772, EC 5.3.1.8). Catalysed by mannose-6-phosphate isomerase: MPI (102048942).
* D-Mannose 6-phosphate <=> D-Mannose 1-phosphate (R01818, EC 5.4.2.8). Catalysed by phosphomannomutase: PMM1 (102046490), PMM2 (102049019).
* D-Mannose 1-phosphate => GDP-mannose. GTP + D-Mannose 1-phosphate <=> Diphosphate + GDP-mannose (R00885, EC 2.7.7.13). Catalysed by mannose-1-phosphate guanylyltransferase: GMPPA (102049198), GMPPB (102058337).
* Dihydropteroate => Dihydrofolate. ATP + Dihydropteroate + L-Glutamate <=> ADP + Orthophosphate + Dihydrofolate (R02237, EC 6.3.2.17). Catalysed by folylpolyglutamate synthase: FPGS (102056161).
* Dihydrofolate <=> Tetrahydrofolate. Tetrahydrofolate + NAD+ <=> Dihydrofolate + NADH + H+ (R00936, EC 1.5.1.3). Catalysed by dihydrofolate reductase: DHFR (102059765).
* Dihydrofolate <=> Tetrahydrofolate. Tetrahydrofolate + NADP+ <=> Dihydrofolate + NADPH + H+ (R00939, EC 1.5.1.3). Catalysed by dihydrofolate reductase: DHFR.
* 2-Oxo-3-hydroxy-4-phosphobutanoate <=> O-Phospho-4-hydroxy-L-threonine. O-Phospho-4-hydroxy-L-threonine + 2-Oxoglutarate <=> 2-Oxo-3-hydroxy-4-phosphobutanoate + L-Glutamate (R05085, EC 2.6.1.52). Catalysed by phosphoserine aminotransferase: PSAT1 (102049170).
* Pyridoxine phosphate => Pyridoxal phosphate. Pyridoxine phosphate + Oxygen <=> Hydrogen peroxide + Pyridoxal phosphate (R00278, EC 1.4.3.5). Catalysed by pyridoxamine 5'-phosphate oxidase: PNPO (102057179).
* (R)-4'-Phosphopantothenoyl-L-cysteine => Pantetheine 4'-phosphate. (R)-4'-Phosphopantothenoyl-L-cysteine <=> Pantetheine 4'-phosphate + CO2 (R03269, EC 4.1.1.36). Catalysed by phosphopantothenoylcysteine decarboxylase: PPCDC (102055482).
* Pantetheine 4'-phosphate => Dephospho-CoA. ATP + Pantetheine 4'-phosphate <=> Diphosphate + Dephospho-CoA (R03035, EC 2.7.7.3). Catalysed by phosphopantetheine adenylyltransferase / dephospho-CoA kinase: COASY (102049823).
* Thiamin monophosphate => Thiamine. Thiamin monophosphate + H2O <=> Thiamine + Orthophosphate (R02135, EC 3.1.3.1). Catalysed by alkaline phosphatase: 102048423, ALPL (102052034), 102057232.
* Thiamine => Thiamin diphosphate. ATP + Thiamine <=> AMP + Thiamin diphosphate (R00619, EC 2.7.6.2). Catalysed by thiamine pyrophosphokinase: TPK1 (102058511).
* L-Valine <=> 3-Methyl-2-oxobutanoic acid. L-Valine + 2-Oxoglutarate <=> 3-Methyl-2-oxobutanoic acid + L-Glutamate (R01214, EC 2.6.1.42). Catalysed by branched-chain amino acid aminotransferase: BCAT1 (102056136).
* Pantothenate => D-4'-Phosphopantothenate. ATP + Pantothenate <=> ADP + D-4'-Phosphopantothenate (R03018, EC 2.7.1.33). Catalysed by type II pantothenate kinase: PANK3 (102055505), PANK1 (102059836), PANK2 (114014850).
* Dephospho-CoA => CoA. ATP + Dephospho-CoA <=> ADP + CoA (R00130, EC 2.7.1.24). Catalysed by phosphopantetheine adenylyltransferase / dephospho-CoA kinase: COASY.
* 3-Aminopropanal => beta-Alanine. 3-Aminopropanal + NAD+ + H2O <=> beta-Alanine + NADH + H+ (R00904, EC 1.2.1.3). Catalysed by aldehyde dehydrogenase (NAD+): ALDH2 (102047224), 102054398.
* Dihydrolipoylprotein => Enzyme N6-(dihydrolipoyl)lysine. Dihydrolipoylprotein + Lipoyl-carrier protein E2 <=> Glycine cleavage system H + Enzyme N6-(dihydrolipoyl)lysine (R12432, EC 2.3.1.204). Catalysed by lipoyltransferase 1: LIPT1.
* 7,8-Dihydroneopterin 3'-triphosphate => 7,8-Dihydroneopterin. 7,8-Dihydroneopterin 3'-triphosphate + 3 H2O <=> 7,8-Dihydroneopterin + 3 Orthophosphate (R04620, EC 3.1.3.1). Catalysed by alkaline phosphatase: 102048423, ALPL, 102057232.
* Heme => Heme O. Heme + H2O + trans,trans-Farnesyl diphosphate <=> Heme O + Diphosphate (R07411, EC 2.5.1.141). Catalysed by heme o synthase: 102050069.
* Heme O => Heme A. Heme O + H2O + 2 Acceptor <=> Heme A + 2 Reduced acceptor (R07412, EC 1.17.99.9). Catalysed by heme a synthase: COX15 (102053156).
* GTP => 7,8-Dihydroneopterin 3'-triphosphate. GTP + H2O <=> 7,8-Dihydroneopterin 3'-triphosphate + Formate (R00424, EC 3.5.4.16). Catalysed by GTP cyclohydrolase IA: GCH1 (102047962).
* 7,8-Dihydroneopterin 3'-triphosphate => 6-Pyruvoyltetrahydropterin. 7,8-Dihydroneopterin 3'-triphosphate <=> 6-Pyruvoyltetrahydropterin + Triphosphate (R04286, EC 4.2.3.12). Catalysed by 6-pyruvoyltetrahydropterin/6-carboxytetrahydropterin synthase: PTS (106631251).
* 6-Pyruvoyltetrahydropterin => Tetrahydrobiopterin. Tetrahydrobiopterin + 2 NADP+ <=> 6-Pyruvoyltetrahydropterin + 2 NADPH + 2 H+ (R08208, EC 1.1.1.153). Catalysed by sepiapterin reductase: SPR (102055357).
* NAD+ => NADP+. ATP + NAD+ <=> ADP + NADP+ (R00104, EC 2.7.1.23). Catalysed by NAD+ kinase: NADK (102045854), NADK2 (102048463).
* Dihydrofolate <=> Folate. Dihydrofolate + NAD+ <=> Folate + NADH + H+ (R02235, EC 1.5.1.3). Catalysed by dihydrofolate reductase: DHFR.
* Folate => Tetrahydrofolate. Tetrahydrofolate + 2 NAD+ <=> Folate + 2 NADH + 2 H+ (R00937, EC 1.5.1.3). Catalysed by dihydrofolate reductase: DHFR.
* Tetrahydrofolate <=> THF-L-glutamate. ATP + Tetrahydrofolate + L-Glutamate <=> ADP + Orthophosphate + THF-L-glutamate (R00942, EC 6.3.2.17). Catalysed by folylpolyglutamate synthase: FPGS.
* Folate => Tetrahydrofolate. Tetrahydrofolate + 2 NADP+ <=> Folate + 2 NADPH + 2 H+ (R00940, EC 1.5.1.3). Catalysed by dihydrofolate reductase: DHFR.
* Dihydrofolate <=> Folate. Dihydrofolate + NADP+ <=> Folate + NADPH + H+ (R02236, EC 1.5.1.3). Catalysed by dihydrofolate reductase: DHFR.
* Enzyme N6-(dihydrolipoyl)lysine <=> Enzyme N6-(lipoyl)lysine. Enzyme N6-(dihydrolipoyl)lysine + NAD+ <=> Enzyme N6-(lipoyl)lysine + NADH + H+ (R07618, EC 1.8.1.4). Catalysed by dihydrolipoyl dehydrogenase: DLD (102054124).
* beta-Carotene => Retinal. beta-Carotene + Oxygen <=> 2 Retinal (R00032, EC 1.13.11.63). Catalysed by beta-carotene 15,15'-dioxygenase: BCO1 (102058462).
* Pyridoxal <=> Pyridoxal phosphate. Pyridoxal phosphate + H2O <=> Pyridoxal + Orthophosphate (R00173, EC 3.1.3.74). Catalysed by pyridoxal phosphatase: PDXP (106631635); pyridoxal phosphate phosphatase PHOSPHO2: PHOSPHO2 (114014216).
* Pyridoxal <=> Pyridoxal phosphate. ATP + Pyridoxal <=> ADP + Pyridoxal phosphate (R00174, EC 2.7.1.35). Catalysed by pyridoxine kinase: PDXK (102048366).
* L-Methionine => S-Adenosyl-L-methionine. Orthophosphate + Diphosphate + S-Adenosyl-L-methionine <=> ATP + L-Methionine + H2O (R00177, EC 2.5.1.6). Catalysed by S-adenosylmethionine synthetase: MAT2B (102048974), MAT1A (102049162), 102054878, MAT2A (102056716).
* Nicotinate => Nicotinate D-ribonucleotide. Nicotinate D-ribonucleotide + Diphosphate + ADP + Orthophosphate <=> Nicotinate + 5-Phospho-alpha-D-ribose 1-diphosphate + ATP + H2O + H+ (R01724, EC 6.3.4.21). Catalysed by nicotinate phosphoribosyltransferase: NAPRT (102050762).
* Cob(I)alamin => Cobamide coenzyme. ATP + Cob(I)alamin <=> Triphosphate + Cobamide coenzyme (R01492, EC 2.5.1.17). Catalysed by cob(I)alamin adenosyltransferase: MMAB.
* Pyridoxine <=> Pyridoxine phosphate. ATP + Pyridoxine <=> ADP + Pyridoxine phosphate (R01909, EC 2.7.1.35). Catalysed by pyridoxine kinase: PDXK.
* Pyridoxine <=> Pyridoxine phosphate. Pyridoxine + Orthophosphate <=> Pyridoxine phosphate + H2O (R01911, EC 3.1.3.74). Catalysed by pyridoxal phosphatase: PDXP; pyridoxal phosphate phosphatase PHOSPHO2: PHOSPHO2.
* Retinol <=> Retinal. Retinol + NAD+ <=> Retinal + NADH + H+ (R02124, EC 1.1.1.105). Catalysed by all-trans-retinol dehydrogenase (NAD+): 102047754, SDR16C5 (102056451).
* 3-(4-Hydroxyphenyl)pyruvate => Homogentisate. 3-(4-Hydroxyphenyl)pyruvate + Oxygen <=> Homogentisate + CO2 (R02521, EC 1.13.11.27). Catalysed by 4-hydroxyphenylpyruvate dioxygenase: HPD (102055068).
* L-Cysteine => [Enzyme]-S-sulfanylcysteine. [Enzyme]-cysteine + L-Cysteine <=> [Enzyme]-S-sulfanylcysteine + L-Alanine (R07460, EC 2.8.1.7). Catalysed by cysteine desulfurase: NFS1 (102049687).
* Retinol <=> Retinal. Retinol + NADP+ <=> Retinal + NADPH + H+ (R08379, EC 1.1.1.300). Catalysed by short-chain dehydrogenase/reductase 3: DHRS3 (102058887); retinol dehydrogenase 12: 102055890.
* 7,8-Dihydrobiopterin => Tetrahydrobiopterin. Tetrahydrobiopterin + NADP+ <=> 7,8-Dihydrobiopterin + NADPH + H+ (R11765, EC 1.5.1.3). Catalysed by dihydrofolate reductase: DHFR.
* THF-polyglutamate <=> THF-polyglutamate. ATP + THF-polyglutamate(n) + L-Glutamate <=> ADP + Orthophosphate + THF-polyglutamate(n+1) (R04241, EC 6.3.2.17). Catalysed by folylpolyglutamate synthase: FPGS.
* THF-polyglutamate => Tetrahydrofolate. THF-polyglutamate + (n-1) H2O <=> Tetrahydrofolate + (n-1) L-Glutamate (R04242, EC 3.4.19.9). Catalysed by gamma-glutamyl hydrolase: GGH (102055448).

[Modules complete in this genome]
* Ubiquinone biosynthesis, eukaryotes, 4-hydroxybenzoate + polyprenyl-PP => ubiquinone (M00128)
* Ascorbate biosynthesis, animals, glucose-1P => ascorbate (M00129)
* Adenine ribonucleotide biosynthesis, IMP => ADP,ATP (M00049)
* Pyrimidine ribonucleotide biosynthesis, UMP => UDP/UTP,CDP/CTP (M00052)
* C1-unit interconversion, eukaryotes (M00141)
* Glutathione biosynthesis, glutamate => glutathione (M00118)
* Heme biosynthesis, animals and fungi, glycine => heme (M00868)
* Tetrahydrobiopterin biosynthesis, GTP => BH4 (M00842)
* Molybdenum cofactor biosynthesis, GTP => molybdenum cofactor (M00880)
